Anaplerotic Reactions in Achromobacter xylosoxidans
Subsystem of Achromobacter xylosoxidans GCA_003503255.1 (cristalzucsd/Achromobacter_xylosoxidans), a genome-scale metabolic model of Achromobacter xylosoxidans. It holds 8 reactions and 11 genes.
The model file names no subsystems; reactions are grouped by the subsystem or pathway that their identifiers have in BiGG, VMH, KEGG or MetaCyc, so a group may be only a fragment of its pathway.

1. Inorganic triphosphatase (PPA2), EC 3.6.1.25
   Inorganic triphosphate + H2O → H+ + Phosphate + Diphosphate  (cytoplasm)
   Genes: G_RPJ90914__46__1 [RPJ90914.1] or G_RPJ92515__46__1 [RPJ92515.1]

2. Inorganic diphosphatase (PPA), EC 3.6.1.1
   Diphosphate + H2O → H+ + 2 Phosphate  (cytoplasm)
   Genes: G_RPJ87966__46__1 [RPJ87966.1]

3. Isocitrate lyase (ICL), EC 4.1.3.1
   Isocitrate → Glyoxylate + Succinate  (cytoplasm)
   Genes: G_RPJ91739__46__1 [RPJ91739.1]

4. Malate synthase (MALS), EC 2.3.3.9
   Acetyl-CoA + Glyoxylate + H2O → H+ + L-Malate + Coenzyme A  (cytoplasm)
   Genes: G_RPJ88312__46__1 [RPJ88312.1]

5. Malic enzyme (NAD) (ME1), EC 1.1.1.38, 1.1.1.39
   Nicotinamide adenine dinucleotide + L-Malate → Pyruvate + Nicotinamide adenine dinucleotide - reduced + CO2  (cytoplasm)
   Genes: G_RPJ88885__46__1 [RPJ88885.1]

6. Malic enzyme (NADP) (ME2), EC 1.1.1.40
   L-Malate + Nicotinamide adenine dinucleotide phosphate → Nicotinamide adenine dinucleotide phosphate - reduced + Pyruvate + CO2  (cytoplasm)
   Genes: G_RPJ88875__46__1 [RPJ88875.1] or G_RPJ89118__46__1 [RPJ89118.1] or G_RPJ87970__46__1 [RPJ87970.1]

7. Phosphoenolpyruvate carboxykinase (PPCK), EC 4.1.1.49
   ATP + Oxaloacetate → Phosphoenolpyruvate + ADP + CO2  (cytoplasm)
   Genes: G_RPJ87937__46__1 [RPJ87937.1]

8. Phosphoenolpyruvate carboxylase (PPC), EC 4.1.1.31
   Phosphoenolpyruvate + H2O + CO2 → H+ + Phosphate + Oxaloacetate  (cytoplasm)
   Genes: G_RPJ93397__46__1 [RPJ93397.1]

Genes: G_RPJ87937__46__1, G_RPJ88885__46__1, G_RPJ93397__46__1, G_RPJ88312__46__1, G_RPJ88875__46__1, G_RPJ89118__46__1, G_RPJ87970__46__1, G_RPJ90914__46__1, G_RPJ92515__46__1, G_RPJ87966__46__1, G_RPJ91739__46__1